nicotine degradation III (VPP pathway) in an organism or community that the file does not name
Subsystem of BPE_RA9 (Devlin-Moyer/macaw), a genome-scale metabolic model of an organism or community that the file does not name. It holds 4 reactions and 8 genes.

1. 2,5-dihydroxypyridine dioxygenase, EC 1.13.11.9
   2,5-dihydroxypyridine + oxygen → N-formylmaleamate + H+  (system)
   Genes: BP0581 or BP1957

2. nicotine dehydrogenase, EC 1.5.99.4
   an oxidized electron carrier + (S)-nicotine + H2O → (S)-6-hydroxynicotine + A(H2)  (system)
   Genes: BP0591 or BP0685

3. maleamate amidohydrolase, EC 3.5.1.107
   maleamate + H2O → ammonium + maleate  (system)
   Genes: BP0582 or BP1958

4. maleate isomerase;maleate cis-trans isomerase, EC 5.2.1.1
   maleate ⇌ fumarate  (system)
   Genes: BP0579 or BP1955